# PreQ0 Metabolism (SMP0473631)

Organism: Escherichia coli O127:H6 str. E2348/69
Category: Metabolite Pathway / Metabolic
Propagated by homology from SMP0001907

## Description
PreQ0 or 7-cyano-7-carbaguanine is biosynthesized by degrading GTP. GTP first interacts with water through a GTP cyclohydrolase resulting in the release of a formate, a hydrogen ion and a 7,8-dihydroneopterin 3'-triphosphate. The latter compound then interacts with water through a 6-carboxy-5,6,7,8-tetrahydropterin synthase resulting in a acetaldehyde, triphosphate, 2 hydrogen ion and 6-carboxy-5,6,7,8-tetrahydropterin. The latter compound then reacts spontaneously with a hydrogen ion resulting in the release of a ammonium molecule and a 7-carboxy-7-deazaguanine. This compound then interacts with ATP and ammonium through 7-cyano-7-deazaguanine synthase resulting in the release of water, phosphate, ADP, hydrogen ion and a 7-cyano-7-carbaguanine. The degradation of 7-cyano-7-deazaguanine can lead to produce a preQ1 or a queuine by reacting with 3 hydrogen ions and 2 NADPH through a 7-cyano-7-deazaguanine reductase. PreQ1 then interacts with a guanine 34 in tRNA through a tRNA-guanine transglycosylase resulting in a release of a guanine and a 7-aminomethyl-7-deazaguanosine 34 in tRNA. This nucleic acid then interacts with SAM through a S-adenosylmethionine tRNA ribosyltransferase-isomerase resulting in a release of a hydrogen ion, L-methionine, adenine and an epoxyqueuosine

## References
PMID 1665332, PMID 8304099, PMID 9278503, PMID 19231875, PMID 16738553, PMID 16199558, PMID 15767583, PMID 1706703, PMID 8323579